AMINOSUGAR METABOLISM in an organism or community that the file does not name
Subsystem of R_reduced_model_CF_WT_P4_Bio143 (LewisLabUCSD/iCHO3K), a genome-scale metabolic model of an organism or community that the file does not name. It holds 32 reactions and 33 genes.

reaction | equation | compartment | EC | gene rule | PMID
UDP-N-acetyl-D-glucosamine 2-epimerase (ER) | h2o + udp-n-acetyl-d-glucosamine → n-acetyl-d-mannosamine + H+ + udp c9h11n2o12p2 | endoplasmic reticulum | 3.2.1.183, 5.1.3.14, 5.1.3.7 | Gne | -
chitinase | 2 chtn c + h2o → 3 chitobiose | extracellular space | - | Chia or Chit1 | -
Transport reaction | chitobiose [extracellular space] → chitobiose [lysosome] | several | - | - | -
beta-N-acetylhexosaminidase | chitobiose + h2o → 2 n-acetyl-d-glucosamine | lysosome | 3.2.1.52 | (Hexa and LOC100756663) or (Hexa and LOC100766960) or (Hexa and LOC100756951) | -
N-acetylgalactosamine kinase | atp c10h12n5o13p3 + n-acetyl-d-galactosamine → H+ + adp c10h12n5o10p2 + n-acetyl-d-galactosamine 1-phosphate | cytosol | 2.7.1.157, 2.7.1.162 | Galk2 | -
UDP-N-acetylgalactosamine diphosphorylase | H+ + Uridine 5'-triphosphate + n-acetyl-d-galactosamine 1-phosphate → diphosphate + udp-n-acetyl-d-galactosamine | cytosol | 2.7.7.83 | Uap1 or Uap1l1 | -
UDP-N-acetylglucosamine 4-epimerase | udp-n-acetyl-d-glucosamine ⇌ udp-n-acetyl-d-galactosamine | cytosol | 5.1.3.2, 5.1.3.7 | Gale or LOC100759306 | -
N-acetylgalactosamine kinase (ITP) | itp c10h11n4o14p3 + n-acetyl-d-galactosamine → H+ + idp c10h11n4o11p2 + n-acetyl-d-galactosamine 1-phosphate | cytosol | - | Galk2 | -
N-Acetylneuraminate 9-phosphate pyruvate-lyase (pyruvate-phosphorylating) | h2o + phosphoenolpyruvate + d-mannose 6-phosphate → phosphate + 2-keto-3-deoxy-d-glycero-d-galactononic acid 9-phosphate | cytosol | - | Nans | -
2-keto-3deoxy-D-glycero-D-galactononic acid phosphohydrolase | h2o + 2-keto-3-deoxy-d-glycero-d-galactononic acid 9-phosphate → phosphate + 2-keto-3-deoxy-d-glycero-d-galactononic acid | cytosol | - | - | -
chitinase | 2 h2o + chtn c → 3 n-acetyl-d-glucosamine | cytosol | - | Chit1 or LOC100760661 | -
N-acetylglucosamine 2-epimerase | n-acetyl-d-glucosamine ⇌ n-acetyl-d-mannosamine | cytosol | 5.1.3.8 | LOC100753186 or Renbp | -
N-Acetylneuraminate lyase (reversible) | n-acetylneuraminate ⇌ pyruvate + n-acetyl-d-mannosamine | cytosol | - | Npl | -
N-acetyl-D-mannosamine kinase | atp c10h12n5o13p3 + n-acetyl-d-mannosamine → H+ + adp c10h12n5o10p2 + n-acetyl-d-mannosamine 6-phosphate | cytosol | 2.7.1.60 | Gne or Nagk | -
N-Acetylneuraminate 9-phosphate pyruvate-lyase (pyruvate-phosphorylating) | h2o + phosphoenolpyruvate + n-acetyl-d-mannosamine 6-phosphate → phosphate + n-acetylneuraminate 9-phosphate | cytosol | 2.5.1.57 | Nans | -
N-Acetylneuraminate 9-phosphate phosphohydrolase | h2o + n-acetylneuraminate 9-phosphate → phosphate + n-acetylneuraminate | cytosol | 3.1.3.29 | Nanp | -
CMP sialic acid synthase | ctp c9h12n3o14p3 + n-acetylneuraminate → diphosphate + cmp-n-acetylneuraminate | cytosol | - | Cmas | -
N-acetylglucosamine kinase | atp c10h12n5o13p3 + n-acetyl-d-glucosamine → H+ + adp c10h12n5o10p2 + n-acetyl-d-glucosamine 6-phosphate | cytosol | 2.7.1.59 | Nagk | -
phosphoacetylglucosamine mutase | n-acetyl-d-glucosamine 6-phosphate ⇌ n-acetyl-d-glucosamine 1-phosphate | cytosol | 5.4.2.3 | Pgm3 | -
UDP-N-acetylglucosamine diphosphorylase | H+ + Uridine 5'-triphosphate + n-acetyl-d-glucosamine 1-phosphate → diphosphate + udp-n-acetyl-d-glucosamine | cytosol | 2.7.7.23 | Uap1 or Uap1l1 | -
UDP-N-acetyl-D-glucosamine 2-epimerase (Hydrolysis) | h2o + udp-n-acetyl-d-glucosamine → H+ + udp c9h11n2o12p2 + n-acetyl-d-mannosamine | cytosol | - | Gne | -
N-acetylglucosamine-6-phosphate deacetylase | h2o + n-acetyl-d-glucosamine 6-phosphate → acetate + d-glucosamine 6-phosphate | cytosol | 3.5.1.25 | Amdhd2 | -
N-acetylglucosamine-6-phosphate synthase | acetyl-coa + d-glucosamine 6-phosphate → H+ + CoA + n-acetyl-d-glucosamine 6-phosphate | cytosol | - | Gnpnat1 | -
glucosamine-6-phosphate deaminase | h2o + d-glucosamine 6-phosphate → ammonium + d-fructose 6-phosphate | cytosol | 3.5.99.6 | Gnpda2 or Gnpda1 | -
glutamine-fructose-6-phosphate transaminase | l-glutamine + d-fructose 6-phosphate → l-glutamate(1-) + d-glucosamine 6-phosphate | cytosol | 2.6.1.16 | Gfpt2 | -
chitinase, extracellular | chtn c + 2 h2o → 3 n-acetyl-d-glucosamine | extracellular space | - | Chit1 or LOC100760661 | -
CMP sialic acid synthase, nuclear | n-acetylneuraminate + ctp c9h12n3o14p3 → diphosphate + cmp-n-acetylneuraminate | nucleus | 2.7.7.43 | Cmas | -
hexokinase (D-glucosamine:ATP) | atp c10h12n5o13p3 + d-glucosamine → H+ + adp c10h12n5o10p2 + d-glucosamine 6-phosphate | cytosol | 2.7.1.1, 2.7.1.8 | Gck or Hk1 or Hk2 or Hk3 or Hkdc1 | -
UDP-D-Glucuronate Carboxy-Lyase (UDP-D-Xylose-Forming) | H+ + udp-d-glucuronate → co2 + udp-d-xylose | endoplasmic reticulum | - | Uxs1 | -
Glycolysis / Glyconeogenesis EC:2.7.1.1 | itp c10h11n4o14p3 + d-glucosamine → H+ + idp c10h11n4o11p2 + d-glucosamine 6-phosphate | cytosol | 2.7.1.1 | Hk1 or Hk2 or Hk3 | -
Glycolysis / Glyconeogenesis EC:2.7.1.1 | datp c10h12n5o12p3 + d-glucosamine → H+ + dadp c10h12n5o9p2 + d-glucosamine 6-phosphate | cytosol | 2.7.1.1 | Hk1 or Hk2 or Hk3 | -
GDP-L-fucose:NADP+ 4-oxidoreductase (3,5-epimerizing) Fructose and mannose metabolism EC:1.1.1.271 | H+ + NADH + gdp-4-dehydro-6-deoxy-d-mannose → NAD+ + gdp-l-fucose | cytosol | 1.1.1.271 | Gfus | -